A KEGG organism pathway
Organism: Streptomyces sp. VN1 (Prokaryotes > Bacteria > Actinomycetota > Streptomyces)
The steps and any description are KEGG's general ones. This genome's genes are matched to them by orthology.
Only part of this genome's gene assignments is listed here.

Reactions
  Selenate => Adenylyl selenate. ATP + Selenate <=> Diphosphate + Adenylyl selenate (R04929, EC 2.7.7.4). Catalysed by sulfate adenylyltransferase subunit 2: cysD (EZV63_28855).
  Se-Methyl-L-selenocysteine => Methaneselenol. Se-Methyl-L-selenocysteine + H2O <=> Pyruvate + Ammonia + Methaneselenol (R09366, EC 4.4.1.1). Catalysed by cystathionine gamma-lyase: EZV63_17460.
  Selenohomocysteine => L-Selenomethionine. Selenohomocysteine + 5-Methyltetrahydropteroyltri-L-glutamate <=> L-Selenomethionine + Tetrahydropteroyltri-L-glutamate (R09365, EC 2.1.1.13, 2.1.1.14). Catalysed by 5-methyltetrahydrofolate--homocysteine methyltransferase: metH (EZV63_06510); 5-methyltetrahydropteroyltriglutamate--homocysteine methyltransferase: metE (EZV63_03880), metE (EZV63_30125).
  L-Selenomethionine => Methaneselenol. L-Selenomethionine + H2O <=> Methaneselenol + Ammonia + 2-Oxobutanoate (R04770, EC 4.4.1.1). Catalysed by cystathionine gamma-lyase: EZV63_17460.
  L-Selenomethionine => Selenomethionyl-tRNA(Met). ATP + L-Selenomethionine + tRNA(Met) <=> AMP + Diphosphate + Selenomethionyl-tRNA(Met) (R04773, EC 6.1.1.10). Catalysed by methionyl-tRNA synthetase: EZV63_18110.

Name of this pathway: Selenocompound metabolism - Streptomyces sp. VN1
KEGG pathway strv00450
Class: Metabolism > Metabolism of other amino acids
